R_gnavus (DriesClose/Validation-PaRMMoSaHN): fatty acid elongation -- saturated
Organism: an organism or community that the file does not name
61 reactions and 9 genes.

1. Dodecanoyl-[acyl-carrier protein]:malonyl-CoA C-acyltransferase(decarboxylating, oxoacyl- and enoyl-reducing) (rxn05324_c0), EC 1.3.1.9
   H+ + NADH + (2E)-Dodecenoyl-[acp] → NAD + Dodecanoyl-ACP  (cytosol)
   Genes: BPNJPA_01110 or BPNJPA_01115 or BPNJPA_01120 or BPNJPA_11620 or BPNJPA_12685
   KEGG R04724; MetaNetX MNXR109080

2. dodecanoyl-[acyl-carrier-protein]:malonyl-[acyl-carrier-protein] C-acyltransferase (decarboxylating) (rxn05345_c0), EC 2.3.1.179, 2.3.1.41
   H+ + Dodecanoyl-ACP + Malonyl-acyl-carrierprotein- → CO2 + 3-oxotetradecanoyl-acp + ACP  (cytosol)
   Genes: BPNJPA_01105 or BPNJPA_01110 or BPNJPA_01115 or BPNJPA_01130 or BPNJPA_11620 or BPNJPA_12685
   KEGG R04726; MetaNetX MNXR109082

3. (3R)-3-Hydroxytetradecanoyl-[acyl-carrier-protein]:NADP+ oxidoreductase (rxn05342_c0), EC 2.3.1.85, 2.3.1.86
   NADP + HMA ⇌ H+ + NADPH + 3-oxotetradecanoyl-acp  (cytosol)
   Genes: BPNJPA_01110 or BPNJPA_01115 or BPNJPA_11620 or BPNJPA_12635 or BPNJPA_12685
   KEGG R04566; MetaNetX MNXR94944

4. (3R)-3-Hydroxybutanoyl-[acyl-carrier-protein] hydro-lyase (rxn05329_c0), EC 4.2.1.59, 4.2.1.58, 4.2.1.60, 4.2.1.61
   (R)-3-Hydroxybutanoyl-[acyl-carrier protein] → H2O + But-2-enoyl-[acyl-carrier protein]  (cytosol)
   Genes: BPNJPA_01095
   KEGG R04428; MetaNetX MNXR94886

5. Butyryl-[acyl-carrier protein]:malonyl-CoA C-acyltransferase(decarboxylating, oxoacyl- and enoyl-reducing) (rxn05322_c0), EC 1.3.1.9
   H+ + NADH + But-2-enoyl-[acyl-carrier protein] → NAD + Butyryl-ACP  (cytosol)
   Genes: BPNJPA_01110 or BPNJPA_01115 or BPNJPA_01120 or BPNJPA_11620 or BPNJPA_12685
   KEGG R04429; MetaNetX MNXR108883

6. butyryl-[acyl-carrier protein]:malonyl-[acyl-carrier-protein] C-acyltransferase (decarboxylating) (rxn05346_c0), EC 2.3.1.179, 2.3.1.41
   H+ + Butyryl-ACP + Malonyl-acyl-carrierprotein- → CO2 + 3-Oxohexanoyl-[acp] + ACP  (cytosol)
   Genes: BPNJPA_01105 or BPNJPA_01110 or BPNJPA_01115 or BPNJPA_01130 or BPNJPA_11620 or BPNJPA_12685
   KEGG R04952; MetaNetX MNXR109245

7. (3R)-3-Hydroxyhexanoyl-[acyl-carrier-protein]:NADP+ oxidoreductase (rxn05337_c0), EC 2.3.1.85, 2.3.1.86
   NADP + D-3-Hydroxyhexanoyl-[acp] ⇌ H+ + NADPH + 3-Oxohexanoyl-[acp]  (cytosol)
   Genes: BPNJPA_01110 or BPNJPA_01115 or BPNJPA_11620 or BPNJPA_12635 or BPNJPA_12685
   KEGG R04953; MetaNetX MNXR94952

8. 3-hydroxyacyl-[acyl-carrier-protein] dehydratase (n-C4:0) (rxn07981_c0), EC 4.2.1.59, 4.2.1.58, 4.2.1.60, 4.2.1.61
   (R)-3-Hydroxyacyl-[acyl-carrier protein] ⇌ H2O + But-2-enoyl-[acyl-carrier protein]  (cytosol)
   Genes: BPNJPA_01095

9. (3R)-3-Hydroxybutanoyl-[acyl-carrier-protein] hydro-lyase (rxn05330_c0), EC 2.3.1.85, 2.3.1.86
   D-3-Hydroxyhexanoyl-[acp] ⇌ H2O + (2E)-Hexenoyl-[acp]  (cytosol)
   Genes: BPNJPA_01095 or BPNJPA_01110 or BPNJPA_01115 or BPNJPA_11620 or BPNJPA_12685
   KEGG R04954; MetaNetX MNXR94887

10. Hexanoyl-[acyl-carrier protein]:malonyl-CoA C-acyltransferase(decarboxylating, oxoacyl- and enoyl-reducing) (rxn05326_c0), EC 1.3.1.9
   H+ + NADH + (2E)-Hexenoyl-[acp] → NAD + Hexanoyl-ACP  (cytosol)
   Genes: BPNJPA_01110 or BPNJPA_01115 or BPNJPA_01120 or BPNJPA_11620 or BPNJPA_12685
   KEGG R04955; MetaNetX MNXR109246

11. hexanoyl-[acyl-carrier protein]:malonyl-[acyl-carrier-protein] C-acyltransferase (decarboxylating) (rxn05350_c0), EC 2.3.1.179, 2.3.1.41
   H+ + Hexanoyl-ACP + Malonyl-acyl-carrierprotein- → CO2 + 3-oxooctanoyl-acp + ACP  (cytosol)
   Genes: BPNJPA_01105 or BPNJPA_01110 or BPNJPA_01115 or BPNJPA_01130 or BPNJPA_11620 or BPNJPA_12685
   KEGG R04957; MetaNetX MNXR109248

12. (3R)-3-Hydroxyoctanoyl-[acyl-carrier-protein]:NADP+ oxidoreductase (rxn05341_c0), EC 2.3.1.85, 2.3.1.86
   NADP + (R)-3-Hydroxyoctanoyl-[acyl-carrier protein] ⇌ H+ + NADPH + 3-oxooctanoyl-acp  (cytosol)
   Genes: BPNJPA_01110 or BPNJPA_01115 or BPNJPA_11620 or BPNJPA_12635 or BPNJPA_12685
   KEGG R04536; MetaNetX MNXR94953

13. Hexanoyl-[acyl-carrier protein]:oxoacyl- and enoyl-reducing and thioester-hydrolysing) (rxn05357_c0), EC 2.3.1.86, 2.3.1.85
   H+ + NADPH + (2E)-Hexenoyl-[acp] → NADP + Hexanoyl-ACP  (cytosol)
   Genes: BPNJPA_01110 or BPNJPA_01120 or BPNJPA_11620 or BPNJPA_12685
   KEGG R04956; MetaNetX MNXR109247

14. (3R)-3-Hydroxypalmitoyl-[acyl-carrier-protein] hydro-lyase (rxn05332_c0), EC 2.3.1.85, 2.3.1.86
   R-3-hydroxypalmitoyl-acyl-carrierprotein- ⇌ H2O + (2E)-Hexadecenoyl-[acp]  (cytosol)
   Genes: BPNJPA_01095 or BPNJPA_01110 or BPNJPA_01115 or BPNJPA_11620 or BPNJPA_12685
   KEGG R04544; MetaNetX MNXR94881

15. Hexadecanoyl-[acyl-carrier protein]:malonyl-CoA C-acyltransferase(decarboxylating, oxoacyl- and enoyl-reducing) (rxn05328_c0), EC 1.3.1.9
   H+ + NADH + (2E)-Hexadecenoyl-[acp] → NAD + hexadecanoyl-acp  (cytosol)
   Genes: BPNJPA_01110 or BPNJPA_01115 or BPNJPA_01120 or BPNJPA_11620 or BPNJPA_12685
   KEGG R04969; MetaNetX MNXR109258

16. trans hexadecenoyl-[acp] reductase (rxn08392_c0), EC 1.3.1.9
   H+ + NADH + (2E)-Hexadecenoyl-[acp] → NAD + Palmitoyl-ACP  (cytosol)
   Genes: BPNJPA_01120

17. 3-oxoacyl-[acyl-carrier-protein] synthase (n-C18:0) (rxn08001_c0), EC 2.3.1.179, 2.3.1.41
   H+ + Malonyl-acyl-carrierprotein- + Palmitoyl-ACP → CO2 + ACP + 3-Oxooctadecanoyl-[acyl-carrier protein]  (cytosol)
   Genes: BPNJPA_01105

18. 3-oxoacyl-[acyl-carrier-protein] reductase (n-C18:0) (rxn07992_c0), EC 1.1.1.100
   H+ + NADPH + 3-Oxooctadecanoyl-[acyl-carrier protein] ⇌ NADP + R-3-Hydroxyoctadecanoyl-acyl-carrierprotein-  (cytosol)
   Genes: BPNJPA_01110 or BPNJPA_12635

19. 3-hydroxyacyl-[acyl-carrier-protein] dehydratase (n-C18:0) (rxn07979_c0), EC 4.2.1.59, 4.2.1.58, 4.2.1.60, 4.2.1.61
   R-3-Hydroxyoctadecanoyl-acyl-carrierprotein- → H2O + trans-octadec-2-enoyl-[acyl-carrier protein]  (cytosol)
   Genes: BPNJPA_01095
   KEGG R07764; MetaNetX MNXR94883

20. trans hexadecenoyl-[acp] reductase (NADPH, B-specific) (rxn08393_c0), EC 1.3.1.10, 1.3.1.104, 1.3.1.39
   H+ + NADPH + (2E)-Hexadecenoyl-[acp] ⇌ NADP + Palmitoyl-ACP  (cytosol)
   Genes: BPNJPA_01120

21. (3R)-3-Hydroxybutanoyl-[acyl-carrier-protein] hydro-lyase (rxn05334_c0), EC 2.3.1.85, 2.3.1.86
   (R)-3-Hydroxyoctanoyl-[acyl-carrier protein] → H2O + (2E)-Octenoyl-[acp]  (cytosol)
   Genes: BPNJPA_01095 or BPNJPA_01110 or BPNJPA_01115 or BPNJPA_11620 or BPNJPA_12685
   KEGG R04537; MetaNetX MNXR94888

22. Octanoyl-[acyl-carrier protein]:malonyl-CoA C-acyltransferase(decarboxylating, oxoacyl- and enoyl-reducing) (rxn05325_c0), EC 1.3.1.9
   H+ + NADH + (2E)-Octenoyl-[acp] → NAD + Octanoyl-ACP  (cytosol)
   Genes: BPNJPA_01110 or BPNJPA_01115 or BPNJPA_01120 or BPNJPA_11620 or BPNJPA_12685
   KEGG R04958; MetaNetX MNXR109249

23. Octanoyl-[acyl-carrier protein]:malonyl-[acyl-carrier-protein] C-acyltransferase (decarboxylating) (rxn05343_c0), EC 2.3.1.179, 2.3.1.41
   H+ + Octanoyl-ACP + Malonyl-acyl-carrierprotein- → CO2 + 3-oxodecanoyl-acp + ACP  (cytosol)
   Genes: BPNJPA_01105 or BPNJPA_01110 or BPNJPA_01115 or BPNJPA_01130 or BPNJPA_11620 or BPNJPA_12685
   KEGG R04960; MetaNetX MNXR109251

24. (3R)-3-Hydroxydecanoyl-[acyl-carrier-protein]:NADP+ oxidoreductase (rxn05338_c0), EC 2.3.1.85, 2.3.1.86
   H+ + NADPH + 3-oxodecanoyl-acp → NADP + (R)-3-Hydroxydecanoyl-[acyl-carrier protein]  (cytosol)
   Genes: BPNJPA_01110 or BPNJPA_01115 or BPNJPA_11620 or BPNJPA_12635 or BPNJPA_12685
   KEGG R04534; MetaNetX MNXR94941

25. (3R)-3-Hydroxybutanoyl-[acyl-carrier-protein] hydro-lyase (rxn05333_c0), EC 2.3.1.85, 2.3.1.86
   (R)-3-Hydroxydecanoyl-[acyl-carrier protein] ⇌ H2O + (2E)-Decenoyl-[acp]  (cytosol)
   Genes: BPNJPA_01095 or BPNJPA_01110 or BPNJPA_01115 or BPNJPA_11620 or BPNJPA_12685
   KEGG R04535; MetaNetX MNXR94876

26. Decanoyl-[acyl-carrier protein]:malonyl-CoA C-acyltransferase(decarboxylating, oxoacyl- and enoyl-reducing) (rxn05327_c0), EC 1.3.1.9
   H+ + NADH + (2E)-Decenoyl-[acp] → NAD + Decanoyl-ACP  (cytosol)
   Genes: BPNJPA_01110 or BPNJPA_01115 or BPNJPA_01120 or BPNJPA_11620 or BPNJPA_12685
   KEGG R04961; MetaNetX MNXR109252

27. Decanoyl-[acyl-carrier protein]:malonyl-[acyl-carrier-protein] C-acyltransferase (decarboxylating) (rxn05348_c0), EC 2.3.1.179, 2.3.1.41
   H+ + Decanoyl-ACP + Malonyl-acyl-carrierprotein- → CO2 + 3-oxododecanoyl-acp + ACP  (cytosol)
   Genes: BPNJPA_01105 or BPNJPA_01110 or BPNJPA_01115 or BPNJPA_01130 or BPNJPA_11620 or BPNJPA_12685
   KEGG R04963; MetaNetX MNXR109254

28. (3R)-3-Hydroxydodecanoyl-[acyl-carrier-protein]:NADP+ oxidoreductase (rxn05340_c0), EC 2.3.1.85, 2.3.1.86
   NADP + D-3-Hydroxydodecanoyl-[acp] ⇌ H+ + NADPH + 3-oxododecanoyl-acp  (cytosol)
   Genes: BPNJPA_01110 or BPNJPA_01115 or BPNJPA_11620 or BPNJPA_12635 or BPNJPA_12685
   KEGG R04964; MetaNetX MNXR94942

29. Octanoyl-[acyl-carrier protein]:malonyl-CoA C-acyltransferase(decarboxylating, oxoacyl- and enoyl-reducing and thioester-hydrolysing) (rxn05352_c0), EC 2.3.1.86, 2.3.1.85
   H+ + NADPH + (2E)-Octenoyl-[acp] → NADP + Octanoyl-ACP  (cytosol)
   Genes: BPNJPA_01110 or BPNJPA_01120 or BPNJPA_11620 or BPNJPA_12685
   KEGG R04959; MetaNetX MNXR109250

30. (3R)-3-Hydroxypalmitoyl-[acyl-carrier-protein] hydro-lyase (rxn05335_c0), EC 2.3.1.85, 2.3.1.86
   HMA ⇌ H2O + (2E)-Tetradecenoyl-[acp]  (cytosol)
   Genes: BPNJPA_01095 or BPNJPA_01110 or BPNJPA_01115 or BPNJPA_11620 or BPNJPA_12685
   KEGG R04568; MetaNetX MNXR94879

31. Tetradecanoyl-[acyl-carrier protein]:malonyl-CoA C-acyltransferase(decarboxylating, oxoacyl- and enoyl-reducing) (rxn05323_c0), EC 1.3.1.9
   H+ + NADH + (2E)-Tetradecenoyl-[acp] → NAD + Myristoyl-ACP  (cytosol)
   Genes: BPNJPA_01110 or BPNJPA_01115 or BPNJPA_01120 or BPNJPA_11620 or BPNJPA_12685
   KEGG R04966; MetaNetX MNXR109255

32. Tetradecanoyl-[acyl-carrier protein]:malonyl-[acyl-carrier-protein] C-acyltransferase (decarboxylating) (rxn05344_c0), EC 2.3.1.179, 2.3.1.41
   H+ + Myristoyl-ACP + Malonyl-acyl-carrierprotein- → CO2 + 3-oxohexadecanoyl-acp + ACP  (cytosol)
   Genes: BPNJPA_01105 or BPNJPA_01110 or BPNJPA_01115 or BPNJPA_01130 or BPNJPA_11620 or BPNJPA_12685
   KEGG R04968; MetaNetX MNXR109257

33. (3R)-3-Hydroxypalmitoyl-[acyl-carrier-protein]:NADP+ oxidoreductase (rxn05336_c0), EC 2.3.1.85, 2.3.1.86
   NADP + R-3-hydroxypalmitoyl-acyl-carrierprotein- ⇌ H+ + NADPH + 3-oxohexadecanoyl-acp  (cytosol)
   Genes: BPNJPA_01110 or BPNJPA_01115 or BPNJPA_11620 or BPNJPA_12635 or BPNJPA_12685
   KEGG R04543; MetaNetX MNXR94946

34. (3R)-3-Hydroxybutanoyl-[acyl-carrier protein]:NADP+ oxidoreductase (rxn05339_c0), EC 2.3.1.85, 2.3.1.86
   NADP + (R)-3-Hydroxybutanoyl-[acyl-carrier protein] ⇌ H+ + NADPH + Acetoacetyl-ACP  (cytosol)
   Genes: BPNJPA_01110 or BPNJPA_01115 or BPNJPA_11620 or BPNJPA_12635 or BPNJPA_12685
   KEGG R04533; MetaNetX MNXR94951

35. Acyl-[acyl-carrier-protein]:malonyl-[acyl-carrier-protein] C-acyltransferase (decarboxylating) (rxn05347_c0), EC 2.3.1.179, 2.3.1.41
   H+ + Malonyl-acyl-carrierprotein- + Acetyl-ACP → CO2 + Acetoacetyl-ACP + ACP  (cytosol)
   Genes: BPNJPA_01105 or BPNJPA_01110 or BPNJPA_01115 or BPNJPA_01130 or BPNJPA_11620 or BPNJPA_12685
   KEGG R04355; MetaNetX MNXR100912

36. Dodecanoyl-[acyl-carrier protein]: malonyl-CoA C-acyltransferase(decarboxylating, oxoacyl- and enoyl-reducing and thioester-hydrolysing) (rxn05355_c0), EC 2.3.1.86, 2.3.1.85
   H+ + NADPH + (2E)-Dodecenoyl-[acp] → NADP + Dodecanoyl-ACP  (cytosol)
   Genes: BPNJPA_01110 or BPNJPA_01120 or BPNJPA_11620 or BPNJPA_12685
   KEGG R04725; MetaNetX MNXR109081

37. acyl-[acyl-carrier-protein]:NAD+ oxidoreductase (rxn05994_c0), EC 1.3.1.9
   H+ + NADH + trans-2,3-Dehydroacyl-[acyl-carrier protein] → NAD + Acyl-[acyl-carrier protein]  (cytosol)
   Genes: BPNJPA_01120
   KEGG R01403; MetaNetX MNXR106970

38. Acyl-[acyl-carrier protein]:NADP+ oxidoreductase (A-specific) (rxn05995_c0), EC 1.3.1.10, 1.3.1.104, 1.3.1.39
   H+ + NADPH + trans-2,3-Dehydroacyl-[acyl-carrier protein] → NADP + Acyl-[acyl-carrier protein]  (cytosol)
   Genes: BPNJPA_01120
   KEGG R01404; MetaNetX MNXR106971

39. (3R)-3-Hydroxypalmitoyl-[acyl-carrier protein] hydro-lyase (rxn06698_c0), EC 4.2.1.59, 4.2.1.58, 4.2.1.60, 4.2.1.61
   R-3-hydroxypalmitoyl-acyl-carrierprotein- ⇌ H2O + 2-Hexadecenoyl-[acyl-carrier protein]  (cytosol)
   Genes: BPNJPA_01095

40. rxn07579 (rxn07579_c0), EC 1.3.1.9
   H+ + NADH + (2E)-Octadecenoyl-[acp] → NAD + Stearoyl-[acyl-carrier protein]  (cytosol)
   Genes: BPNJPA_01120
   KEGG R07765; MetaNetX MNXR111353

41. 3-oxoacyl-[acyl-carrier-protein] synthase (n-C12:1) (rxn07997_c0), EC 2.3.1.179, 2.3.1.41
   H+ + Malonyl-acyl-carrierprotein- + cis-dec-3-enoyl-[acyl-carrier protein] → CO2 + ACP + 3-oxo-cis-dodec-5-enoyl-[acyl-carrier protein]  (cytosol)
   Genes: BPNJPA_01105

42. 3-oxoacyl-[acyl-carrier-protein] reductase (n-C12:1) (rxn07987_c0), EC 1.1.1.100
   H+ + NADPH + 3-oxo-cis-dodec-5-enoyl-[acyl-carrier protein] ⇌ NADP + (R)-3-hydroxy-cis-dodec-5-enoyl-[acyl-carrier protein]  (cytosol)
   Genes: BPNJPA_01110 or BPNJPA_12635

43. 3-hydroxyacyl-[acyl-carrier-protein] dehydratase (n-C12:1) (rxn07976_c0), EC 4.2.1.59, 4.2.1.58, 4.2.1.60, 4.2.1.61
   (R)-3-hydroxy-cis-dodec-5-enoyl-[acyl-carrier protein] → H2O + trans-3-cis-5-dodecenoyl-[acyl-carrier protein]  (cytosol)
   Genes: BPNJPA_01095

44. enoyl-[acyl-carrier-protein] reductase (NADH) (n-C12:1) (rxn08386_c0), EC 1.3.1.9
   H+ + NADH + trans-3-cis-5-dodecenoyl-[acyl-carrier protein] ⇌ NAD + cis-dodec-5-enoyl-[acyl-carrier protein]  (cytosol)
   Genes: BPNJPA_01120

45. 3-oxoacyl-[acyl-carrier-protein] synthase (n-C14:1) (rxn07998_c0), EC 2.3.1.179, 2.3.1.41
   H+ + Malonyl-acyl-carrierprotein- + cis-dodec-5-enoyl-[acyl-carrier protein] → CO2 + ACP + 3-oxo-cis-myristol-7-eoyl-[acyl-carrier protein]  (cytosol)
   Genes: BPNJPA_01105

46. 3-oxoacyl-[acyl-carrier-protein] reductase (n-C14:1) (rxn07989_c0), EC 1.1.1.100
   H+ + NADPH + 3-oxo-cis-myristol-7-eoyl-[acyl-carrier protein] ⇌ NADP + (R)-3-hydroxy-cis-myristol-7-eoyl-[acyl-carrier protein]  (cytosol)
   Genes: BPNJPA_01110 or BPNJPA_12635

47. 3-hydroxyacyl-[acyl-carrier-protein] dehydratase (n-C14:1) (rxn07977_c0), EC 4.2.1.59, 4.2.1.58, 4.2.1.60, 4.2.1.61
   (R)-3-hydroxy-cis-myristol-7-eoyl-[acyl-carrier protein] → H2O + trans-3-cis-7-myristoleoyl-[acyl-carrier protein]  (cytosol)
   Genes: BPNJPA_01095

48. enoyl-[acyl-carrier-protein] reductase (NADH) (n-C14:1) (rxn08390_c0), EC 1.3.1.9
   H+ + NADH + trans-3-cis-7-myristoleoyl-[acyl-carrier protein] ⇌ NAD + Tetradecenoyl-ACP  (cytosol)
   Genes: BPNJPA_01120

49. 3-oxoacyl-[acyl-carrier-protein] synthase (n-C16:1) (rxn08000_c0), EC 2.3.1.179, 2.3.1.41
   H+ + Malonyl-acyl-carrierprotein- + Tetradecenoyl-ACP → CO2 + ACP + 3-oxo-cis-palm-9-eoyl-[acyl-carrier protein]  (cytosol)
   Genes: BPNJPA_01105

50. 3-oxoacyl-[acyl-carrier-protein] reductase (n-C16:1) (rxn07991_c0), EC 1.1.1.100
   H+ + NADPH + 3-oxo-cis-palm-9-eoyl-[acyl-carrier protein] ⇌ NADP + (R)-3-hydroxy-cis-palm-9-eoyl-[acyl-carrier protein]  (cytosol)
   Genes: BPNJPA_01110 or BPNJPA_12635

51. 3-hydroxyacyl-[acyl-carrier-protein] dehydratase (n-C16:1) (rxn07978_c0), EC 4.2.1.59, 4.2.1.58, 4.2.1.60, 4.2.1.61
   (R)-3-hydroxy-cis-palm-9-eoyl-[acyl-carrier protein] → H2O + trans-3-cis-9-palmitoleoyl-[acyl-carrier protein]  (cytosol)
   Genes: BPNJPA_01095

52. enoyl-[acyl-carrier-protein] reductase (NADH) (n-C16:1) (rxn08394_c0), EC 1.3.1.9
   H+ + NADH + trans-3-cis-9-palmitoleoyl-[acyl-carrier protein] ⇌ NAD + Hexadecenoyl-ACP  (cytosol)
   Genes: BPNJPA_01120

53. 3-oxoacyl-[acyl-carrier-protein] synthase (n-C18:1) (rxn08002_c0), EC 2.3.1.179, 2.3.1.41
   H+ + Malonyl-acyl-carrierprotein- + Hexadecenoyl-ACP → CO2 + ACP + 3-oxo-cis-vacc-11-enoyl-[acyl-carrier protein]  (cytosol)
   Genes: BPNJPA_01105

54. 3-oxoacyl-[acyl-carrier-protein] reductase (n-C18:1) (rxn07993_c0), EC 1.1.1.100
   H+ + NADPH + 3-oxo-cis-vacc-11-enoyl-[acyl-carrier protein] ⇌ NADP + (R)-3-hydroxy-cis-vacc-11-enoyl-[acyl-carrier protein]  (cytosol)
   Genes: BPNJPA_01110 or BPNJPA_12635

55. 3-hydroxyacyl-[acyl-carrier-protein] dehydratase (n-C18:1) (rxn07980_c0), EC 4.2.1.59, 4.2.1.58, 4.2.1.60, 4.2.1.61
   (R)-3-hydroxy-cis-vacc-11-enoyl-[acyl-carrier protein] → H2O + trans-3-cis-11-vacceoyl-[acyl-carrier protein]  (cytosol)
   Genes: BPNJPA_01095

56. enoyl-[acyl-carrier-protein] reductase (NADH) (n-C18:1) (rxn08398_c0), EC 1.3.1.9
   H+ + NADH + trans-3-cis-11-vacceoyl-[acyl-carrier protein] ⇌ NAD + Octadecenoyl-ACP  (cytosol)
   Genes: BPNJPA_01120

57. b-ketoacyl synthetase (Iso-C14:0) (rxn13667_c0), EC 2.3.1.179, 2.3.1.41
   12 H+ + 8 NADPH + 4 Malonyl-acyl-carrierprotein- + Iso-C6:0 ACP → 4 H2O + 4 CO2 + 8 NADP + 4 ACP + Iso-C14:0 ACP  (cytosol)
   Genes: BPNJPA_01105

58. b-ketoacyl synthetase (Iso-C15:0) (rxn13668_c0), EC 2.3.1.179, 2.3.1.41
   12 H+ + 8 NADPH + 4 Malonyl-acyl-carrierprotein- + Iso-C7:0 ACP → 4 H2O + 4 CO2 + 8 NADP + 4 ACP + iso-C15:0 ACP  (cytosol)
   Genes: BPNJPA_01105

59. b-ketoacyl synthetase (C15:0) (rxn13669_c0), EC 2.3.1.179, 2.3.1.41
   15 H+ + 10 NADPH + 5 Malonyl-acyl-carrierprotein- + Fatty Acid (n-C5:0 ACP) → 5 H2O + 5 CO2 + 10 NADP + 5 ACP + pentadecanoyl-ACP (n-C15:0ACP)  (cytosol)
   Genes: BPNJPA_01105

60. b-ketoacyl synthetase (Iso-C16:0) (rxn13671_c0), EC 2.3.1.179, 2.3.1.41
   15 H+ + 10 NADPH + 5 Malonyl-acyl-carrierprotein- + Iso-C6:0 ACP → 5 H2O + 5 CO2 + 10 NADP + 5 ACP + Iso-C16:0 ACP  (cytosol)
   Genes: BPNJPA_01105

61. b-ketoacyl synthetase (C17:0) (rxn13673_c0), EC 2.3.1.179, 2.3.1.41
   18 H+ + 12 NADPH + 6 Malonyl-acyl-carrierprotein- + Fatty Acid (n-C5:0 ACP) → 6 H2O + 6 CO2 + 12 NADP + 6 ACP + heptadecanoyl-ACP (n-C17:0ACP)  (cytosol)
   Genes: BPNJPA_01105